Tyrosine, Tryptophan, and Phenylalanine Metabolism in Helicobacter pylori
Subsystem of Helicobacter_pylori (ecoevolab/modelajemetabolico2026), a genome-scale metabolic model of Helicobacter pylori. It holds 20 reactions and 18 genes.
The model file names no subsystems; reactions are grouped by the subsystem or pathway that their identifiers have in BiGG, VMH, KEGG or MetaCyc, so a group may be only a fragment of its pathway.

reaction | equation | compartment | EC | gene rule | PMID
Amidase | H2O + 2 Phenylacetamide → Ammonium + Phenylacetic acid | cytosol | 3.5.1.11, 3.5.1.4 | OW489_RS01960 [WP_001215728_1] | -
3-deoxy-D-arabino-heptulosonate 7-phosphate synthetase | D-Erythrose 4-phosphate + H2O + Phosphoenolpyruvate → 2-Dehydro-3-deoxy-D-arabino-heptonate 7-phosphate + Phosphate | cytosol | 2.5.1.54 | OW489_RS01155 [WP_267286058_1] | -
3-dehydroquinate synthase | 2-Dehydro-3-deoxy-D-arabino-heptonate 7-phosphate → 3-Dehydroquinate + Phosphate | cytosol | 4.2.3.4 | aroB [WP_120856687_1] | -
3-dehydroquinate dehydratase, irreversible | 3-Dehydroquinate → 3-Dehydroshikimate + H2O | cytosol | 4.2.1.10 | aroQ [WP_000699289_1] or OW489_RS01810 [WP_120856673_1] | -
Shikimate dehydrogenase | 3-Dehydroshikimate + H+ + Nicotinamide adenine dinucleotide phosphate - reduced ⇌ Nicotinamide adenine dinucleotide phosphate + Shikimate | cytosol | 1.1.1.25, 1.1.1.282 | OW489_RS06740 [WP_120856608_1] | -
Shikimate kinase | ATP + Shikimate → ADP + H+ + Shikimate 5-phosphate | cytosol | 2.7.1.71 | OW489_RS01270 [WP_120857731_1] | -
3-phosphoshikimate 1-carboxyvinyltransferase | Phosphoenolpyruvate + Shikimate 5-phosphate ⇌ 5-O-(1-Carboxyvinyl)-3-phosphoshikimate + Phosphate | cytosol | 2.5.1.19 | aroA [WP_120857397_1] | -
Chorismate synthase | 5-O-(1-Carboxyvinyl)-3-phosphoshikimate → Chorismate + Phosphate | cytosol | 4.2.3.5 | aroC [WP_120857850_1] | -
Anthranilate synthase | Chorismate + L-Glutamine → Anthranilate + L-Glutamate + H+ + Pyruvate | cytosol | 4.1.3.27 | OW489_RS06580 [WP_000688252_1] and trpE [WP_120856645_1] | -
Anthranilate phosphoribosyltransferase | Anthranilate + 5-Phospho-alpha-D-ribose 1-diphosphate → Diphosphate + N-(5-Phospho-D-ribosyl)anthranilate | cytosol | 2.4.2.18 | trpD [WP_120856589_1] | -
Phosphoribosylanthranilate isomerase (irreversible) | N-(5-Phospho-D-ribosyl)anthranilate → 1-(2-Carboxyphenylamino)-1-deoxy-D-ribulose 5-phosphate | cytosol | 5.3.1.24 | trpCF [WP_120856590_1] | -
Indole-3-glycerol-phosphate synthase | 1-(2-Carboxyphenylamino)-1-deoxy-D-ribulose 5-phosphate + H+ → C'-(3-Indolyl)-glycerol 3-phosphate + CO2 + H2O | cytosol | 4.1.1.48 | trpCF [WP_120856590_1] | -
Tryptophan synthase (indoleglycerol phosphate) | C'-(3-Indolyl)-glycerol 3-phosphate + L-Serine → Glyceraldehyde 3-phosphate + H2O + L-Tryptophan | cytosol | 4.2.1.20 | trpB [WP_120856591_1] and trpA [WP_120856592_1] | -
Tryptophan synthase (indoleglycerol phosphate) | C'-(3-Indolyl)-glycerol 3-phosphate → Glyceraldehyde 3-phosphate + Indole | cytosol | 4.1.2.8, 4.2.1.20 | trpB [WP_120856591_1] and trpA [WP_120856592_1] | -
Tryptophan synthase (indole) | Indole + L-Serine → H2O + L-Tryptophan | cytosol | 4.2.1.122, 4.2.1.20 | trpB [WP_120856591_1] and trpA [WP_120856592_1] | -
Phenylalanine transaminase | 2-Oxoglutarate + L-Phenylalanine ⇌ L-Glutamate + Phenylpyruvate | cytosol | 2.6.1.1, 2.6.1.5, 2.6.1.57, 2.6.1.9 | OW489_RS03925 [WP_120857858_1] | -
Tyrosine transaminase | 2-Oxoglutarate + L-Tyrosine ⇌ 3-(4-Hydroxyphenyl)pyruvate + L-Glutamate | cytosol | 2.6.1.1, 2.6.1.5, 2.6.1.57, 2.6.1.9 | OW489_RS03925 [WP_120857858_1] | -
Chorismate mutase | Chorismate → Prephenate | cytosol | 5.4.99.5 | OW489_RS01945 [WP_033757965_1] | -
Prephenate dehydrogenase | Nicotinamide adenine dinucleotide + Prephenate → 3-(4-Hydroxyphenyl)pyruvate + CO2 + Nicotinamide adenine dinucleotide - reduced | cytosol | 1.3.1.12 | OW489_RS06110 [WP_120856537_1] | -
Prephenate dehydratase | H+ + Prephenate → CO2 + H2O + Phenylpyruvate | cytosol | 4.2.1.51, 4.2.1.91 | - | -

Genes: OW489_RS01960, trpD, OW489_RS06580, trpE, OW489_RS01945, aroC, OW489_RS01155, aroB, aroQ, OW489_RS01810, trpCF, OW489_RS03925, OW489_RS06110, aroA, OW489_RS06740, OW489_RS01270, trpB, trpA